Nucleotide interconversion in Escherichia coli P0304816 13
Subsystem of AGORA2 Escherichia coli P0304816 13, a genome-scale metabolic model of Escherichia coli P0304816 13, version 2.01. It holds 77 reactions and 48 genes.

reaction | equation | compartment | EC | gene rule | PMID
23PDE2: 2,3-Cyclic UMP 3-nucleotidohydrolase | 2,3-cyclic UMP(1-) + Water -> 3-UMP(2-) + proton | cytosol | 3.1.4.16 | ECP030481613_RS02845 | -
23PDE4: 2,3-Cyclic CMP 3-nucleotidohydrolase | 2,3-Cyclic CMP + Water -> 3-cmp + proton | cytosol | 3.1.4.16 | ECP030481613_RS02845 | -
23PDE7: 2,3-Cyclic AMP 3-nucleotidohydrolase | 2,3-Cyclic AMP + Water -> 3-AMP(2-) + proton | cytosol | 3.1.4.16 | ECP030481613_RS02845 | -
23PDE9: 2,3-Cyclic GMP 3-nucleotidohydrolase | 2,3-Cyclic GMP + Water -> 3-GMP + proton | cytosol | 3.1.4.16 | ECP030481613_RS02845 | -
ADK1: Adenylate Kinase | AMP + ATP <-> 2 ADP | cytosol | 2.7.4.3 | 1116189.3.469_17.peg | -
ADK2: adenylate kinase (Inorganic triphosphate) | AMP + triphosphate(5-) <-> ADP + Diphosphate | cytosol | 2.7.4.3 | ECP030481613_RS21750 | -
ADK3: Adentylate Kinase (GTP) | AMP + GTP <-> ADP + GDP | cytosol | 2.7.4.10, 2.7.4.4 | 1116189.3.469_17.peg | -
ADNCYC: Adenylate Cyclase | ATP -> 3,5-cyclic AMP(1-) + Diphosphate | cytosol | 4.6.1.1 | (ECP030481613_RS08635 or ECP030481613_RS04820) or (ECP030481613_RS04820 or ECP030481613_RS08635) | -
ADPRDP: ADPribose Diphosphatase | ADPribose + Water -> AMP + 2 proton + alpha-D-Ribose 5-phosphate | cytosol | 3.6.1.13 | ECP030481613_RS08725 | -
AMPN: AMP nucleosidase | AMP + Water -> Adenine + alpha-D-Ribose 5-phosphate | cytosol | 3.2.2.4 | ECP030481613_RS13970 | -
ADD: adenine deaminase | Adenine + Water + proton -> Hypoxanthine + Ammonium | cytosol | 3.5.4.2 | ECP030481613_RS05715 | -
HXAND: hypoxanthine dehydrogenase | Water + Hypoxanthine + Nicotinamide adenine dinucleotide -> proton + Nicotinamide adenine dinucleotide - reduced + Xanthine | cytosol | 1.17.1.4 | ECP030481613_RS22700 or ECP030481613_RS09615 or ECP030481613_RS09610 or ECP030481613_RS09605 | -
PUNP7: Purine-Nucleoside Phosphorylase (Xanthosine) | hydrogenphosphate + xanthosine <-> alpha-D-Ribose 1-phosphate + Xanthine | cytosol | 2.4.2.-, 2.4.2.1 | ECP030481613_RS01730 or ECP030481613_RS12085 | -
PUNP1: Purine-Nucleoside Phosphorylase (Adenosine) | Adenosine + hydrogenphosphate <-> Adenine + alpha-D-Ribose 1-phosphate | cytosol | 2.4.2.1 | ECP030481613_RS01730 or ECP030481613_RS12085 | -
AP4AH: Ap4A hydrolase | P(1),P(4)-bis(5-adenosyl) tetraphosphate(4-) + Water -> 2 ADP + 2 proton | cytosol | 3.6.1.41 | ECP030481613_RS23750 | -
BPNT: 3, 5-Bisphosphate Nucleotidase | Water + adenosine 3,5-bismonophosphate(4-) -> AMP + hydrogenphosphate | cytosol | 3.1.3.7, 3.1.3.97 | ECP030481613_RS02840 | -
CYTDK1: ATPcytidine 5-Phosphotransferase | ATP + Cytidine -> ADP + CMP + proton | cytosol | 2.7.1.213, 2.7.1.48 | ECP030481613_RS13605 | -
CYTDK2: cytidine kinase (GTP) | Cytidine + GTP -> CMP + GDP + proton | cytosol | 2.7.1.213, 2.7.1.48 | ECP030481613_RS13605 | -
CYTK1: Cytidylate Kinase (CMP) | ATP + CMP <-> ADP + CDP | cytosol | 2.7.4.14, 2.7.4.25 | ECP030481613_RS19345 | -
ADK5: adenylate kinase (CTP) | AMP + CTP <-> ADP + CDP | cytosol | - | 1116189.3.469_17.peg | -
NDPK3: Nucleoside-Diphosphate Kinase (ATP:CDP) | ATP + CDP <-> ADP + CTP | cytosol | 2.7.4.6 | ECP030481613_RS11560 | -
DCTPD2: dCTP deaminase | CTP + Water + proton -> Ammonium + UTP | cytosol | 3.5.4.13 | ECP030481613_RS13610 | -
CTPS1: CTP Synthase (NH3) | ATP + Ammonium + UTP -> ADP + CTP + 2 proton + hydrogenphosphate | cytosol | 6.3.4.2 | ECP030481613_RS10325 | -
RNTR3: ribonucleoside-triphosphate reductase (CTP) | CTP + Reduced thioredoxin -> dCTP + Water + Oxidized thioredoxin | cytosol | 1.17.4.2 | ECP030481613_RS02730 | -
ADK8: adenylate kinase (dCTP) | AMP + dCTP <-> ADP + dCDP | cytosol | - | 1116189.3.469_17.peg | -
CYTK2: Cytidylate Kinase (dCMP) | ATP + dCMP <-> ADP + dCDP | cytosol | 2.7.4.13, 2.7.4.14, 2.7.4.25 | ECP030481613_RS19345 | -
NDPK7: Nucleoside-Diphosphate Kinase (ATP:dCDP) | ATP + dCDP <-> ADP + dCTP | cytosol | 2.7.4.6 | ECP030481613_RS11560 | -
DCTPD: dCTP deaminase | dCTP + Water + proton -> dUTP + Ammonium | cytosol | 3.5.4.13 | ECP030481613_RS13610 | -
ADK11: adenylate kinase (dUTP) | AMP + dUTP <-> ADP + dUDP | cytosol | - | 1116189.3.469_17.peg | -
NDPK6: Nucleoside-Diphosphate Kinase (ATP:dUDP) | ATP + dUDP <-> ADP + dUTP | cytosol | 2.7.4.6 | ECP030481613_RS11560 | -
CYTDK4: UTPcytidine 5-phosphotransferase | Cytidine + UTP -> CMP + proton + UDP | cytosol | 2.7.1.48 | ECP030481613_RS13605 | -
NDPK2: Nucleoside-Diphosphate Kinase (ATP:UDP) | ATP + UDP <-> ADP + UTP | cytosol | 2.7.4.6 | 1116189.3.2658_16.peg | -
RNTR4: ribonucleoside-triphosphate reductase (UTP) | Reduced thioredoxin + UTP -> dUTP + Water + Oxidized thioredoxin | cytosol | 1.17.4.2 | ECP030481613_RS02730 | -
UTPATPT: Uridine triphosphate:AMP phosphotransferase | AMP + UTP <-> ADP + UDP | cytosol | 2.7.4.10 | 1116189.3.469_17.peg | -
RNDR3: Ribonucleoside-Diphosphate Reductase (CDP) | CDP + Reduced thioredoxin -> dCDP + Water + Oxidized thioredoxin | cytosol | 1.17.4.1 | ECP030481613_RS12830 or (ECP030481613_RS10860 and ECP030481613_RS10865 and ECP030481613_RS10870) or ECP030481613_RS12835 | -
DGK1: Deoxyguanylate Kinase (dGMP:ATP) | ATP + dGMP <-> ADP + dGDP | cytosol | 2.7.4.12, 2.7.4.13, 2.7.4.8 | ECP030481613_RS05820 or ECP030481613_RS03400 | -
ADK9: adenylate kinase (dGTP) | AMP + dGTP <-> ADP + dGDP | cytosol | - | 1116189.3.469_17.peg | -
NDPK5: Nucleoside-Diphosphate Kinase (ATP:dGDP) | ATP + dGDP <-> ADP + dGTP | cytosol | 2.7.4.6 | ECP030481613_RS11560 | -
DURIK1: Deoxyuridine Kinase (ATP:Deoxyuridine) | ATP + Deoxyuridine -> ADP + dUMP + proton | cytosol | 2.7.1.145, 2.7.1.21 | ECP030481613_RS17595 | -
TMDS: Thymidylate Synthase | dUMP + 5,10-Methylenetetrahydrofolate -> 7,8-Dihydrofolate + dTMP | cytosol | 2.1.1.45 | 1116189.3.2976_20.peg | -
DTMPK: DTMP Kinase | ATP + dTMP -> ADP + dTDP | cytosol | 2.7.4.12, 2.7.4.13, 2.7.4.9 | ECP030481613_RS18205 | -
ADK10: adenylate kinase (dTTP) | AMP + dTTP <-> ADP + dTDP | cytosol | - | 1116189.3.469_17.peg | -
NDPK4: Nucleoside-Diphosphate Kinase (ATP:dTDP) | ATP + dTDP <-> ADP + dTTP | cytosol | 2.7.4.6 | ECP030481613_RS11560 | -
DURIPP: Deoxyuridine Phosphorylase | Deoxyuridine + hydrogenphosphate <-> 2-Deoxy-D-ribose 1-phosphate + uracil | cytosol | 2.4.2.1, 2.4.2.2, 2.4.2.3, 2.4.2.4 | ECP030481613_RS01730 | -
GTPDPDP: guanosine-5-triphosphate,3-diphosphate diphosphatase | Guanosine 3-diphosphate 5-triphosphate + Water -> proton + hydrogenphosphate + Guanosine 3,5-bis(diphosphate) | cytosol | 3.6.1.40 | ECP030481613_RS04960 | -
PPGPPDP: guanosine-3,5-bis(diphosphate) 3-diphosphatase | Water + Guanosine 3,5-bis(diphosphate) -> GDP + Diphosphate | cytosol | 3.1.7.2 | ECP030481613_RS05810 or ECP030481613_RS10310 | -
INSH: Inosine hydrolase | Water + Inosine -> Hypoxanthine + D-ribose | cytosol | 3.2.2.8 | ECP030481613_RS13170 or ECP030481613_RS23850 | -
NDPK1: Nucleoside-Diphosphate Kinase (ATP:GDP) | ATP + GDP <-> ADP + GTP | cytosol | 2.7.4.6 | ECP030481613_RS11560 | -
NTD6: 5-Nucleotidase (dAMP) | dAMP(2-) + Water -> 2-deoxyadenosine + hydrogenphosphate | cytosol | 3.1.3.5, 3.1.3.89 | ECP030481613_RS21720 | -
DADA: Deoxyadenosine Deaminase | 2-deoxyadenosine + Water + proton -> Deoxyinosine + Ammonium | cytosol | 3.5.4.4 | ECP030481613_RS15940 | -
NTD7: 5-Nucleotidase (AMP) | AMP + Water -> Adenosine + hydrogenphosphate | cytosol | 3.1.3.5 | ECP030481613_RS21720 | -
NTD8: 5-Nucleotidase (dGMP) | dGMP + Water -> Deoxyguanosine + hydrogenphosphate | cytosol | 3.1.3.5, 3.1.3.89 | ECP030481613_RS21720 | -
RNDR1: Ribonucleoside-Diphosphate Reductase (ADP) | ADP + Reduced thioredoxin -> dADP + Water + Oxidized thioredoxin | cytosol | 1.17.4.1 | ECP030481613_RS12830 or (ECP030481613_RS10860 and ECP030481613_RS10865 and ECP030481613_RS10870) or ECP030481613_RS12835 | -
ADK7: adenylate kinase (dATP) | AMP + dATP <-> ADP + dADP | cytosol | - | 1116189.3.469_17.peg | -
GK2: guanylate kinase (GMPdATP) | dATP + GMP <-> dADP + GDP | cytosol | 2.7.4.8 | ECP030481613_RS03400 or ECP030481613_RS05820 | -
NDPK8: Nucleoside-Diphosphate Kinase (ATP:dADP) | ATP + dADP <-> ADP + dATP | cytosol | 2.7.4.6 | ECP030481613_RS11560 | -
r0345: ATP:AMP Phosphotransferase Ec:2.7.4.11 | ATP + dAMP(2-) <-> ADP + dADP | cytosol | 2.7.4.11 | ECP030481613_RS21750 | -
RNDR2: Ribonucleoside-Diphosphate Reductase (GDP) | GDP + Reduced thioredoxin -> dGDP + Water + Oxidized thioredoxin | cytosol | 1.17.4.1 | ECP030481613_RS12830 or (ECP030481613_RS10870 and ECP030481613_RS10865 and ECP030481613_RS10860) or ECP030481613_RS12835 | -
RNDR4: Ribonucleoside-Diphosphate Reductase (UDP) | Reduced thioredoxin + UDP -> dUDP + Water + Oxidized thioredoxin | cytosol | 1.17.4.1 | ECP030481613_RS12830 or (ECP030481613_RS10860 and ECP030481613_RS10865 and ECP030481613_RS10870) or ECP030481613_RS12835 | -
RNTR1: ribonucleoside-triphosphate reductase (ATP) | ATP + Reduced thioredoxin -> dATP + Water + Oxidized thioredoxin | cytosol | 1.17.4.2 | ECP030481613_RS02730 | -
RNTR2: ribonucleoside-triphosphate reductase (GTP) | GTP + Reduced thioredoxin -> dGTP + Water + Oxidized thioredoxin | cytosol | 1.17.4.2 | ECP030481613_RS02730 | -
SADT: Sulfate Adenylyltransferase | ATP + proton + sulfate -> 5-adenylyl sulfate(2-) + Diphosphate | cytosol | 2.7.7.4 | 1116189.3.2891_9.peg or 1116189.3.2892_10.peg | -
ADSK: Adenylyl-Sulfate Kinase | 5-adenylyl sulfate(2-) + ATP -> ADP + proton + Phosphoadenosine phosphosulfate | cytosol | 2.7.1.25 | 1116189.3.2890.peg | -
TMDK1: Thymidine Kinase (ATP:Thymidine) | ATP + Thymidine -> ADP + dTMP + proton | cytosol | 2.7.1.145, 2.7.1.21 | ECP030481613_RS17595 | -
UMPK: UMP Kinase | ATP + UMP <-> ADP + UDP | cytosol | 2.7.4.14, 2.7.4.22, 2.7.4.4 | - | -
ADSS: Adenylosuccinate Synthase | L-aspartate + GTP + IMP -> N6-(1,2-Dicarboxyethyl)-AMP + GDP + 2 proton + hydrogenphosphate | cytosol | 6.3.4.4 | 1116189.3.4486.peg | -
CYTDK3: ITPcytidine 5-phosphotransferase | Cytidine + ITP(3-) -> CMP + proton + IDP(3-) | cytosol | 2.7.4.14 | ECP030481613_RS19345 | -
NDPK9: Nucleoside-Diphosphate Kinase (ATP:IDP) | ATP + IDP(3-) <-> ADP + ITP(3-) | cytosol | 2.7.4.6 | ECP030481613_RS11560 | -
GK1: Guanylate Kinase (GMP:ATP) | ATP + GMP <-> ADP + GDP | cytosol | 2.7.4.8 | ECP030481613_RS03400 or ECP030481613_RS05820 | -
GMPR: GMP Reductase | GMP + 2 proton + Nicotinamide adenine dinucleotide phosphate - reduced -> IMP + Nicotinamide adenine dinucleotide phosphate + Ammonium | cytosol | 1.7.1.7 | 1116189.3.84.peg | -
IMPD: IMP Dehydrogenase | Water + IMP + Nicotinamide adenine dinucleotide -> proton + Nicotinamide adenine dinucleotide - reduced + Xanthosine 5-phosphate | cytosol | 1.1.1.205 | 1116189.3.2646_19.peg | -
GMPS2: GMP Synthase | ATP + L-glutamine + Water + Xanthosine 5-phosphate -> AMP + L-glutamate + GMP + 2 proton + Diphosphate | cytosol | 6.3.5.2 | 1116189.3.2647_17.peg | -
NTD9: 5-Nucleotidase (GMP) | GMP + Water -> Guanosine + hydrogenphosphate | cytosol | 3.1.3.5 | ECP030481613_RS21720 | -
GNNUC: Guanosine ribohydrolase | Guanosine + Water -> Guanine + D-ribose | cytosol | 3.2.2.1 | ECP030481613_RS23850 or ECP030481613_RS13170 | -
GSNK: guanosine kinase | ATP + Guanosine -> ADP + GMP + proton | cytosol | 2.7.1.73 | ECP030481613_RS21735 | -
NTD10: 5-Nucleotidase (XMP) | Water + Xanthosine 5-phosphate -> hydrogenphosphate + xanthosine | cytosol | 3.1.3.5 | ECP030481613_RS21720 | -
XTSNH: Xanthosine hydrolase | Water + xanthosine -> D-ribose + Xanthine | cytosol | 3.2.2.8 | ECP030481613_RS23850 or ECP030481613_RS13170 | -